One subsystem of Path2Models BMID000000142546, a genome-scale metabolic model of Rhodospirillum rubrum F11: 41 reactions and 36 genes.
The model assigns no subsystems; reactions are grouped by the KEGG pathway of their KEGG reaction, so a group may be only a fragment of its pathway. Arrows are two-way because the pipeline did not curate directions.

1. 2-(Nomega-L-arginino)succinate arginine-lyase (fumarate-forming), EC 4.3.2.1
   L-argininium(1+) + fumarate(2-) <-> (N(omega)-L-arginino)succinate(1-)  (intracellular)
   Genes: F11_02035

2. L-Citrulline:L-aspartate ligase (AMP-forming), EC 6.3.4.5
   H(+) + diphosphate(3-) + AMP + (N(omega)-L-arginino)succinate(1-) <-> L-citrulline zwitterion + ATP + L-aspartate(1-)  (intracellular)
   Genes: F11_19190

3. L-Glutamate:ammonia ligase (ADP-forming), EC 6.3.1.2
   H(+) + L-glutamine zwitterion + ADP + phosphate <-> NH4(+) + ATP + L-glutamate  (intracellular)
   Genes: F11_06475 or F11_06480 or F11_10690 or F11_10725

4. L-glutamate:NAD+ oxidoreductase (deaminating), EC 1.4.1.2, 1.4.1.3, 1.4.1.4
   H2O + NAD(+) + L-glutamate <-> H(+) + NADH(2-) + NH4(+) + 2-oxoglutarate  (intracellular)
   Genes: F11_18740 or F11_00095 or F11_00100 or F11_05855

5. N2-Acetyl-L-ornithine:2-oxoglutarate aminotransferase, EC 2.6.1.11
   2-oxoglutarate + N(2)-acetyl-L-ornithine zwitterion <-> 2-acetamido-5-oxopentanoate + L-glutamate  (intracellular)
   Genes: F11_00880 or F11_05915 or F11_16790

6. N-acetyl-L-glutamate-5-semialdehyde:NADP+ 5-oxidoreductase (phosphrylating), EC 1.2.1.38
   H(+) + N-acetyl-L-gamma-glutamyl phosphate(3-) + NADPH <-> 2-acetamido-5-oxopentanoate + NADP(+) + phosphate  (intracellular)
   Genes: F11_12440

7. (S)-1-pyrroline-5-carboxylate:NADP+ oxidoreductase, EC 1.5.1.12
   2 H2O + (S)-1-pyrroline-5-carboxylate + NADP(+) <-> H(+) + NADPH + L-glutamate  (intracellular)
   Genes: F11_03360

8. (S)-1-pyrroline-5-carboxylate:NAD+ oxidoreductase, EC 1.5.1.-, 1.5.1.12
   2 H2O + (S)-1-pyrroline-5-carboxylate + NAD(+) <-> H(+) + NADH(2-) + L-glutamate  (intracellular)
   Genes: F11_03360

9. acetyl-CoA:L-glutamate N-acetyltransferase, EC 2.1.4.1, 2.3.1.1
   H(+) + CoA + N-acetyl-L-glutamate(2-) <-> acetyl-CoA(4-) + L-glutamate  (intracellular)
   Genes: F11_02015

10. N2-Acetyl-L-ornithine:L-glutamate N-acetyltransferase, EC 2.3.1.35
   L-ornithinium(1+) + N-acetyl-L-glutamate(2-) <-> N(2)-acetyl-L-ornithine zwitterion + L-glutamate  (intracellular)
   Genes: F11_02015

11. N2-Acetyl-L-ornithine amidohydrolase, EC 3.5.1.14, 3.5.1.16
   H2O + N(2)-acetyl-L-ornithine zwitterion <-> L-ornithinium(1+) + acetate  (intracellular)
   Genes: F11_02015

12. L-Ornithine:2-oxo-acid aminotransferase, EC 2.6.1.13
   L-ornithinium(1+) + 2-oxoglutarate <-> L-glutamic 5-semialdehyde zwitterion + L-glutamate  (intracellular)
   Genes: F11_17755

13. L-Glutamate 5-semialdehyde:NAD+ oxidoreductase, EC 1.5.1.12
   H2O + L-glutamic 5-semialdehyde zwitterion + NAD(+) <-> 2 H(+) + NADH(2-) + L-glutamate  (intracellular)
   Genes: F11_03360

14. L-erythro-4-hydroxyglutamate:2-oxoglutarate aminotransferase, EC 2.6.1.1, 2.6.1.23
   2-oxoglutarate + 4-hydroxy-L-glutamate(1-) <-> L-glutamate + D-4-hydroxy-2-oxoglutarate  (intracellular)
   Genes: F11_05855 or F11_08670

15. D-Aspartate:2-oxoglutarate aminotransferase, EC 2.6.1.21
   4-hydroxy-L-glutamate(1-) + oxaloacetate <-> D-4-hydroxy-2-oxoglutarate + D-aspartate(1-)  (intracellular)
   Genes: F11_08670 or F11_05855

16. D-4-Hydroxy-2-oxoglutarate glyoxylate-lyase, EC 4.1.1.3, 4.1.2.14, 4.1.3.16
   pyruvate + glyoxylate <-> D-4-hydroxy-2-oxoglutarate  (intracellular)
   Genes: F11_06830 or F11_18790

17. ATP:L-glutamate 5-phosphotransferase, EC 2.7.2.11
   ATP + L-glutamate <-> L-gamma-glutamyl phosphate(2-) + ADP  (intracellular)
   Genes: F11_06410

18. L-glutamate-5-semialdehyde:NADP+ 5-oxidoreductase (phosphorylating), EC 1.2.1.41
   H(+) + L-gamma-glutamyl phosphate(2-) + NADPH <-> L-glutamic 5-semialdehyde zwitterion + NADP(+) + phosphate  (intracellular)
   Genes: F11_06405

19. L-Proline:NADP+ 5-oxidoreductase, EC 1.5.1.2
   2 H(+) + (S)-1-pyrroline-5-carboxylate + NADPH <-> L-proline + NADP(+)  (intracellular)
   Genes: F11_16810 or F11_03360

20. trans-4-Hydroxy-L-proline:NADP+ 5-oxidoreductase, EC 1.5.1.12, 1.5.1.2
   H(+) + H(+) + NADPH + 1-pyrroline-3-hydroxy-5-carboxylate <-> NADP(+) + trans-4-hydroxy-L-proline zwitterion  (intracellular)
   Genes: F11_16810

21. trans-4-Hydroxy-L-proline:NAD+ 5-oxidoreductase, EC 1.5.1.12, 1.5.1.2
   H(+) + H(+) + NADH(2-) + 1-pyrroline-3-hydroxy-5-carboxylate <-> NAD(+) + trans-4-hydroxy-L-proline zwitterion  (intracellular)
   Genes: F11_16810

22. trans-4-Hydroxy-L-proline 2-epimerase, EC 5.1.1.8
   cis-4-hydroxy-D-proline zwitterion <-> trans-4-hydroxy-L-proline zwitterion  (intracellular)
   Genes: F11_10620

23. trans-4-Hydroxy-L-proline:(acceptor) oxidoreductase, EC 1.5.-.-, 1.5.1.12, 1.5.99.8
   H(+) + FADH2 + 1-pyrroline-3-hydroxy-5-carboxylate <-> trans-4-hydroxy-L-proline zwitterion + FAD  (intracellular)
   Genes: F11_16810

24. L-Proline:NAD+ 5-oxidoreductase, EC 1.5.1.2, 1.5.99.8
   H(+) + H(+) + NADH(2-) + (S)-1-pyrroline-5-carboxylate <-> L-proline + NAD(+)  (intracellular)
   Genes: F11_16810 or F11_03360

25. L-1-Pyrroline-3-hydroxy-5-carboxylate:NAD+ oxidoreductase, EC 1.5.1.-, 1.5.1.12
   2 H2O + NAD(+) + 1-pyrroline-3-hydroxy-5-carboxylate <-> H(+) + NADH(2-) + 4-hydroxy-L-glutamate(1-)  (intracellular)
   Genes: F11_03360

26. L-1-Pyrroline-3-hydroxy-5-carboxylate:NADP+ oxidoreductase, EC 1.5.1.12
   2 H2O + NADP(+) + 1-pyrroline-3-hydroxy-5-carboxylate <-> H(+) + 4-hydroxy-L-glutamate(1-) + NADPH  (intracellular)
   Genes: F11_03360

27. L-erythro-4-Hydroxyglutamate:NAD+ oxidoreductase, EC 1.5.1.12, 1.5.99.8
   H2O + L-4-hydroxyglutamate semialdehyde + NAD(+) <-> 2 H(+) + NADH(2-) + 4-hydroxy-L-glutamate(1-)  (intracellular)
   Genes: F11_03360

28. L-proline:(acceptor) oxidoreductase, EC 1.5.99.8
   H(+) + AH2 + (S)-1-pyrroline-5-carboxylate <-> L-proline + an oxidized electron acceptor  (intracellular)
   Genes: F11_03360 or F11_16810

29. R00135, EC 3.4.11.5
   H2O + a peptide <-> L-proline + a peptide  (intracellular)
   Genes: F11_00425 or F11_11230

30. L-ornithine ammonia-lyase (cyclizing; L-proline-forming), EC 4.3.1.12
   L-ornithinium(1+) <-> L-proline + NH4(+)  (intracellular)
   Genes: F11_14700

31. 4-Guanidinobutanamide amidohydrolase, EC 3.5.1.4
   H2O + 4-guanidiniumylbutanamide(1+) <-> 4-guanidinobutanoic acid zwitterion + NH4(+)  (intracellular)
   Genes: F11_05070

32. R07415, EC 1.4.3.-
   gamma-L-glutamylputrescinium(1+) + H2O + dioxygen <-> gamma-glutamyl-gamma-aminobutyraldehyde + NH4(+) + hydrogen peroxide  (intracellular)
   Genes: F11_05250

33. L-Glutamine amidohydrolase, EC 1.4.1.13, 1.4.7.1, 3.5.1.2, 3.5.1.38, 4.3.3.6, 6.3.5.4, 6.3.5.5
   H2O + L-glutamine zwitterion <-> NH4(+) + L-glutamate  (intracellular)
   Genes: F11_06475 or F11_06480 or F11_10690 or F11_10725

34. L-Glutamate:NADP+ oxidoreductase (deaminating), EC 1.4.1.13, 1.4.1.2, 1.4.1.3, 1.4.1.4
   H2O + NADP(+) + L-glutamate <-> H(+) + NH4(+) + 2-oxoglutarate + NADPH  (intracellular)
   Genes: F11_00095 or F11_00100 or F11_05855 or F11_18740

35. L-ornithine carboxy-lyase (putrescine-forming), EC 4.1.1.17
   H(+) + L-ornithinium(1+) <-> putrescine + CO(2)  (intracellular)
   Genes: F11_08725

36. S-adenosyl-L-methionine carboxy-lyase [(5-deoxy-5-adenosyl)(3-aminopropyl)methylsulfonium-forming], EC 4.1.1.50
   H(+) + S-adenosyl-L-methionine <-> CO(2) + S-adenosylmethioninaminium  (intracellular)
   Genes: F11_08720

37. S-adenosylmethioninamine:putrescine 3-aminopropyltransferase, EC 2.5.1.16
   H(+) + spermidine(3+) + 5'-S-methyl-5'-thioadenosine <-> putrescine + S-adenosylmethioninaminium  (intracellular)
   Genes: F11_08715

38. S-adenosylmethioninamine:spermidine 3-aminopropyltransferase, EC 2.5.1.16, 2.5.1.22
   H(+) + 5'-S-methyl-5'-thioadenosine + spermine(4+) <-> spermidine(3+) + S-adenosylmethioninaminium  (intracellular)
   Genes: F11_08715

39. putrescine:pyruvate aminotransferase, EC 2.6.1.-
   putrescine + pyruvate <-> L-alanine zwitterion + 4-ammoniobutanal  (intracellular)
   Genes: F11_06485

40. ATP:N-acetyl-L-glutamate 5-phosphotransferase, EC 2.7.2.8
   ATP + N-acetyl-L-glutamate(2-) <-> N-acetyl-L-gamma-glutamyl phosphate(3-) + ADP  (intracellular)
   Genes: F11_17125

41. Creatinine amidohydrolase, EC 3.5.2.10
   creatinine + H2O <-> creatine zwitterion  (intracellular)
   Genes: F11_11125 or F11_19075

Genes: F11_19190, F11_02035, F11_18740, F11_00095, F11_00100, F11_05855, F11_06475, F11_06480, F11_10690, F11_10725, F11_03360, F11_08715, F11_08720, F11_02015, F11_17125, F11_12440, F11_00880, F11_05915, F11_16790, F11_17755, F11_16810, F11_00425, F11_11230, F11_08670, F11_06830, F11_18790, F11_05070, F11_08725, F11_06410, F11_06405, F11_05250, F11_06485, F11_14700, F11_11125, F11_19075, F11_10620

Subsystem: Arginine and proline metabolism